Aminobenzoate degradation in Veillonella parvula HSIVP1
Subsystem of 1316254.3 (emmamglass/Bacterial_Pathogens_GENRE_Database), a genome-scale metabolic model of Veillonella parvula HSIVP1. It holds 5 reactions and 5 genes.
The model file names no subsystems; reactions are grouped by the subsystem or pathway that their identifiers have in BiGG, VMH, KEGG or MetaCyc, so a group may be only a fragment of its pathway.
Identifiers like lagg:B0E33_10030 are KEGG genes, often of other species, which seem to stand in for this genome's matching genes.

1. Acylamide aminohydrolase (rxn03869_c), EC 3.5.1.4
   Benzamide + H2O => NH3 + Benzoate  (cytosol)
   Genes: lagg:B0E33_10030 or vei:Veis_0353

2. Benzoyl phosphate phosphohydrolase (rxn01034_c), EC 3.6.1.7
   Benzoyl phosphate + H2O => Phosphate + H+ + Benzoate  (cytosol)
   Genes: pecq:AD017_30410

3. vanillin:NAD oxidoreductase (rxn03969_c), EC 1.2.1.67
   Vanillin + H2O + NAD <=> Vanillate + NADH + 2 H+  (cytosol)
   Genes: phr:C6569_00880

4. rxn06609 (rxn06609_c), EC 1.1.99.31
   (S)-4-Hydroxymandelate + A <=> 4-Hydroxybenzoylformate + AH2  (cytosol)
   Genes: bhm:D558_0941

5. (S)-2-Hydroxy-2-Phenylacetate:Acceptor 2-Oxidoreductase (rxn07479_c), EC 1.1.99.31
   (S)-Mandelate + FMN <=> Benzoylformate + FMNH2  (cytosol)
   Genes: bhm:D558_0941

Genes: lagg:B0E33_10030, vei:Veis_0353, pecq:AD017_30410, phr:C6569_00880, bhm:D558_0941